Metabolic pathways - Rhodococcus sp. RCBS9 (part 1 of 4)
KEGG pathway rhrc01100
Organism: Rhodococcus sp. RCBS9 (Prokaryotes > Bacteria > Actinomycetota > Rhodococcus)
Derived from the reference map by orthology, which does not show that the pathway is active here.
Only part of this genome's gene assignments is listed here.
Class: Pathway map

beta-Oxidation (module M00087, complete in this genome)
(1) Palmitoyl-CoA <=> trans-Hexadec-2-enoyl-CoA. Palmitoyl-CoA + FAD <=> trans-Hexadec-2-enoyl-CoA + FADH2 (R01279, EC 1.3.3.6). Catalysed by acyl-CoA oxidase: P0M12_20670.
(2) trans-Hexadec-2-enoyl-CoA <=> (S)-3-Hydroxyhexadecanoyl-CoA. (S)-3-Hydroxyhexadecanoyl-CoA <=> trans-Hexadec-2-enoyl-CoA + H2O (R04738, EC 4.2.1.17). Catalysed by 3-hydroxyacyl-CoA dehydrogenase / enoyl-CoA hydratase / 3-hydroxybutyryl-CoA epimerase: P0M12_14180.
(3) (S)-3-Hydroxyhexadecanoyl-CoA <=> 3-Oxopalmitoyl-CoA. (S)-3-Hydroxyhexadecanoyl-CoA + NAD+ <=> 3-Oxopalmitoyl-CoA + NADH + H+ (R04737, EC 1.1.1.35). Catalysed by 3-hydroxyacyl-CoA dehydrogenase / enoyl-CoA hydratase / 3-hydroxybutyryl-CoA epimerase: P0M12_14180.
(4) 3-Oxopalmitoyl-CoA <=> Tetradecanoyl-CoA + Acetyl-CoA. Tetradecanoyl-CoA + Acetyl-CoA <=> CoA + 3-Oxopalmitoyl-CoA (R03991, EC 2.3.1.16). Catalysed by acetyl-CoA acyltransferase: P0M12_14275, P0M12_26080.
(5) Tetradecanoyl-CoA <=> trans-Tetradec-2-enoyl-CoA. Tetradecanoyl-CoA + FAD <=> trans-Tetradec-2-enoyl-CoA + FADH2 (R03990, EC 1.3.3.6). Catalysed by acyl-CoA oxidase: P0M12_20670.
(6) trans-Tetradec-2-enoyl-CoA <=> (S)-3-Hydroxytetradecanoyl-CoA. (S)-3-Hydroxytetradecanoyl-CoA <=> trans-Tetradec-2-enoyl-CoA + H2O (R04740, EC 4.2.1.17). Catalysed by 3-hydroxyacyl-CoA dehydrogenase / enoyl-CoA hydratase / 3-hydroxybutyryl-CoA epimerase: P0M12_14180.
(7) (S)-3-Hydroxytetradecanoyl-CoA <=> 3-Oxotetradecanoyl-CoA. (S)-3-Hydroxytetradecanoyl-CoA + NAD+ <=> 3-Oxotetradecanoyl-CoA + NADH (R04739, EC 1.1.1.35). Catalysed by 3-hydroxyacyl-CoA dehydrogenase / enoyl-CoA hydratase / 3-hydroxybutyryl-CoA epimerase: P0M12_14180.
(8) 3-Oxotetradecanoyl-CoA <=> Lauroyl-CoA + Acetyl-CoA. Lauroyl-CoA + Acetyl-CoA <=> CoA + 3-Oxotetradecanoyl-CoA (R03858, EC 2.3.1.16). Catalysed by acetyl-CoA acyltransferase: P0M12_14275, P0M12_26080.
(9) Lauroyl-CoA <=> 2-trans-Dodecenoyl-CoA. Lauroyl-CoA + FAD <=> 2-trans-Dodecenoyl-CoA + FADH2 (R03857, EC 1.3.3.6). Catalysed by acyl-CoA oxidase: P0M12_20670.
(10) 2-trans-Dodecenoyl-CoA <=> (S)-3-Hydroxydodecanoyl-CoA. (S)-3-Hydroxydodecanoyl-CoA <=> 2-trans-Dodecenoyl-CoA + H2O (R04170, EC 4.2.1.17). Catalysed by 3-hydroxyacyl-CoA dehydrogenase / enoyl-CoA hydratase / 3-hydroxybutyryl-CoA epimerase: P0M12_14180.
(11) (S)-3-Hydroxydodecanoyl-CoA <=> 3-Oxododecanoyl-CoA. (S)-3-Hydroxydodecanoyl-CoA + NAD+ <=> 3-Oxododecanoyl-CoA + NADH + H+ (R04741, EC 1.1.1.35). Catalysed by 3-hydroxyacyl-CoA dehydrogenase / enoyl-CoA hydratase / 3-hydroxybutyryl-CoA epimerase: P0M12_14180.
(12) 3-Oxododecanoyl-CoA <=> Decanoyl-CoA + Acetyl-CoA. Decanoyl-CoA + Acetyl-CoA <=> CoA + 3-Oxododecanoyl-CoA (R04742, EC 2.3.1.16). Catalysed by acetyl-CoA acyltransferase: P0M12_14275, P0M12_26080.
(13) Decanoyl-CoA <=> trans-Dec-2-enoyl-CoA. Decanoyl-CoA + FAD <=> trans-Dec-2-enoyl-CoA + FADH2 (R04754, EC 1.3.3.6). Catalysed by acyl-CoA oxidase: P0M12_20670.
(14) trans-Dec-2-enoyl-CoA <=> (S)-Hydroxydecanoyl-CoA. (S)-Hydroxydecanoyl-CoA <=> trans-Dec-2-enoyl-CoA + H2O (R04744, EC 4.2.1.17). Catalysed by 3-hydroxyacyl-CoA dehydrogenase / enoyl-CoA hydratase / 3-hydroxybutyryl-CoA epimerase: P0M12_14180.
(15) (S)-Hydroxydecanoyl-CoA <=> 3-Oxodecanoyl-CoA. Reaction R04743.
(16) 3-Oxodecanoyl-CoA <=> Octanoyl-CoA + Acetyl-CoA. Octanoyl-CoA + Acetyl-CoA <=> CoA + 3-Oxodecanoyl-CoA (R03778, EC 2.3.1.16). Catalysed by acetyl-CoA acyltransferase: P0M12_14275, P0M12_26080.
(17) Octanoyl-CoA <=> trans-Oct-2-enoyl-CoA. Octanoyl-CoA + FAD <=> trans-Oct-2-enoyl-CoA + FADH2 (R03777, EC 1.3.3.6). Catalysed by acyl-CoA oxidase: P0M12_20670.
(18) trans-Oct-2-enoyl-CoA <=> (S)-3-Hydroxyoctanoyl-CoA. (S)-3-Hydroxyoctanoyl-CoA <=> trans-Oct-2-enoyl-CoA + H2O (R04746, EC 4.2.1.17). Catalysed by 3-hydroxyacyl-CoA dehydrogenase / enoyl-CoA hydratase / 3-hydroxybutyryl-CoA epimerase: P0M12_14180.
(19) (S)-3-Hydroxyoctanoyl-CoA <=> 3-Oxooctanoyl-CoA. (S)-3-Hydroxyoctanoyl-CoA + NAD+ <=> 3-Oxooctanoyl-CoA + NADH + H+ (R04745, EC 1.1.1.35). Catalysed by 3-hydroxyacyl-CoA dehydrogenase / enoyl-CoA hydratase / 3-hydroxybutyryl-CoA epimerase: P0M12_14180.
(20) 3-Oxooctanoyl-CoA <=> Hexanoyl-CoA + Acetyl-CoA. Hexanoyl-CoA + Acetyl-CoA <=> CoA + 3-Oxooctanoyl-CoA (R04747, EC 2.3.1.16). Catalysed by acetyl-CoA acyltransferase: P0M12_14275, P0M12_26080.
(21) Hexanoyl-CoA <=> trans-Hex-2-enoyl-CoA. Hexanoyl-CoA + FAD <=> trans-Hex-2-enoyl-CoA + FADH2 (R04751, EC 1.3.3.6). Catalysed by acyl-CoA oxidase: P0M12_20670.
(22) trans-Hex-2-enoyl-CoA <=> (S)-Hydroxyhexanoyl-CoA. (S)-Hydroxyhexanoyl-CoA <=> trans-Hex-2-enoyl-CoA + H2O (R04749, EC 4.2.1.17). Catalysed by 3-hydroxyacyl-CoA dehydrogenase / enoyl-CoA hydratase / 3-hydroxybutyryl-CoA epimerase: P0M12_14180.
(23) (S)-Hydroxyhexanoyl-CoA <=> 3-Oxohexanoyl-CoA. (S)-Hydroxyhexanoyl-CoA + NAD+ <=> 3-Oxohexanoyl-CoA + NADH + H+ (R04748, EC 1.1.1.35). Catalysed by 3-hydroxyacyl-CoA dehydrogenase / enoyl-CoA hydratase / 3-hydroxybutyryl-CoA epimerase: P0M12_14180.
(24) 3-Oxohexanoyl-CoA <=> Butanoyl-CoA + Acetyl-CoA. Acetyl-CoA + Butanoyl-CoA <=> CoA + 3-Oxohexanoyl-CoA (R01177, EC 2.3.1.16). Catalysed by acetyl-CoA acyltransferase: P0M12_14275, P0M12_26080.
(25) Butanoyl-CoA <=> Crotonoyl-CoA. Butanoyl-CoA + FAD <=> FADH2 + Crotonoyl-CoA (R01175, EC 1.3.3.6). Catalysed by acyl-CoA oxidase: P0M12_20670.
(26) Crotonoyl-CoA <=> (S)-3-Hydroxybutanoyl-CoA. (S)-3-Hydroxybutanoyl-CoA <=> Crotonoyl-CoA + H2O (R03026, EC 4.2.1.17). Catalysed by 3-hydroxyacyl-CoA dehydrogenase / enoyl-CoA hydratase / 3-hydroxybutyryl-CoA epimerase: P0M12_14180.
(27) (S)-3-Hydroxybutanoyl-CoA <=> Acetoacetyl-CoA. (S)-3-Hydroxybutanoyl-CoA + NAD+ <=> Acetoacetyl-CoA + NADH + H+ (R01975, EC 1.1.1.35). Catalysed by 3-hydroxyacyl-CoA dehydrogenase / enoyl-CoA hydratase / 3-hydroxybutyryl-CoA epimerase: P0M12_14180.
(28) Acetoacetyl-CoA <=> Acetyl-CoA. 2 Acetyl-CoA <=> CoA + Acetoacetyl-CoA (R00238, EC 2.3.1.16). Catalysed by acetyl-CoA acyltransferase: P0M12_14275, P0M12_26080.

Meromycolic acid biosynthesis, initiation and elongation FAS II (KasA) (module M00885, complete in this genome)
(1) Acetyl-CoA <=> Malonyl-CoA. Reaction R00742.
(2) Malonyl-CoA + Acyl-carrier protein <=> Malonyl-[acyl-carrier protein]. Reaction R01626.
(3) Long-chain acyl-CoA + Malonyl-[acyl-carrier protein] => Long-chain 3-oxoacyl-[acyl-carrier protein]. Reaction R13257.
(4) From the product of step 2: Long-chain acyl-[acyl-carrier protein] + Malonyl-[acyl-carrier protein] => Long-chain 3-oxoacyl-[acyl-carrier protein]. Long-chain acyl-[acyl-carrier protein] + Malonyl-[acyl-carrier protein] <=> Long-chain 3-oxoacyl-[acyl-carrier protein] + CO2 + Acyl-carrier protein (R13258, EC 2.3.1.293). Catalysed by meromycolic acid 3-oxoacyl-[acyl-carrier protein] synthase I: P0M12_29865.
(5) Long-chain 3-oxoacyl-[acyl-carrier protein] => Long-chain (3R)-3-hydroxyacyl-[acyl-carrier protein]. Long-chain (3R)-3-hydroxyacyl-[acyl-carrier protein] + NADP+ <=> Long-chain 3-oxoacyl-[acyl-carrier protein] + NADPH + H+ (R13259, EC 1.1.1.-). Catalysed by meromycolic acid 3-oxoacyl-[acyl-carrier protein] reductase: fabG1 (P0M12_27080).
(6) Long-chain (3R)-3-hydroxyacyl-[acyl-carrier protein] => Long-chain trans-2-enoyl-[acyl-carrier protein]. Long-chain (3R)-3-hydroxyacyl-[acyl-carrier protein] <=> Long-chain trans-2-enoyl-[acyl-carrier protein] + H2O (R13260, EC 4.2.1.-). Catalysed by meromycolic acid (3R)-3-hydroxyacyl-[acyl-carrier protein] dehydratase HadA: hadA (P0M12_20925); meromycolic acid (3R)-3-hydroxyacyl-[acyl-carrier protein] dehydratase HadB: hadB (P0M12_20930).
(7) Long-chain trans-2-enoyl-[acyl-carrier protein] => Long-chain acyl-[acyl-carrier protein]. Long-chain acyl-[acyl-carrier protein] + NAD+ <=> Long-chain trans-2-enoyl-[acyl-carrier protein] + NADH + H+ (R13261, EC 1.3.1.118). Catalysed by meromycolic acid enoyl-[acyl-carrier protein] reductase: inhA (P0M12_27085).
(8) From the product of step 2: Very-long-chain acyl-[acyl-carrier protein] + Malonyl-[acyl-carrier protein] => Very-long-chain 3-oxoacyl-[acyl-carrier protein]. Very-long-chain acyl-[acyl-carrier protein] + Malonyl-[acyl-carrier protein] <=> Very-long-chain 3-oxoacyl-[acyl-carrier protein] + CO2 + Acyl-carrier protein (R13262, EC 2.3.1.293). Catalysed by meromycolic acid 3-oxoacyl-[acyl-carrier protein] synthase I: P0M12_29865.
(9) Very-long-chain 3-oxoacyl-[acyl-carrier protein] => Very-long-chain (3R)-3-hydroxyacyl-[acyl-carrier protein]. Very-long-chain (3R)-3-hydroxyacyl-[acyl-carrier protein] + NADP+ <=> Very-long-chain 3-oxoacyl-[acyl-carrier protein] + NADPH + H+ (R13263, EC 1.1.1.-). Catalysed by meromycolic acid 3-oxoacyl-[acyl-carrier protein] reductase: fabG1.
(10) Very-long-chain (3R)-3-hydroxyacyl-[acyl-carrier protein] => Very-long-chain trans-2-enoyl-[acyl-carrier protein]. Very-long-chain (3R)-3-hydroxyacyl-[acyl-carrier protein] <=> Very-long-chain trans-2-enoyl-[acyl-carrier protein] + H2O (R13264, EC 4.2.1.-). Catalysed by meromycolic acid (3R)-3-hydroxyacyl-[acyl-carrier protein] dehydratase HadA: hadA; meromycolic acid (3R)-3-hydroxyacyl-[acyl-carrier protein] dehydratase HadB: hadB.
(11) Very-long-chain trans-2-enoyl-[acyl-carrier protein] => Very-long-chain acyl-[acyl-carrier protein]. Very-long-chain acyl-[acyl-carrier protein] + NAD+ <=> Very-long-chain trans-2-enoyl-[acyl-carrier protein] + NADH + H+ (R13265, EC 1.3.1.118). Catalysed by meromycolic acid enoyl-[acyl-carrier protein] reductase: inhA.
(12) From the product of step 2: Ultra-long-chain mono-unsaturated acyl-[acyl-carrier protein] + Malonyl-[acyl-carrier protein] <=> Ultra-long-chain mono-unsaturated 3-oxo-fatty acyl-[acyl-carrier protein]. Ultra-long-chain mono-unsaturated acyl-[acyl-carrier protein] + Malonyl-[acyl-carrier protein] <=> Ultra-long-chain mono-unsaturated 3-oxo-fatty acyl-[acyl-carrier protein] + CO2 + Acyl-carrier protein (R13266, EC 2.3.1.293). Catalysed by meromycolic acid 3-oxoacyl-[acyl-carrier protein] synthase I: P0M12_29865.
(13) Ultra-long-chain mono-unsaturated 3-oxo-fatty acyl-[acyl-carrier protein] <=> Ultra-long-chain mono-unsaturated (3R)-3-hydroxyacyl-[acyl-carrier protein]. Ultra-long-chain mono-unsaturated (3R)-3-hydroxyacyl-[acyl-carrier protein] + NADP+ <=> Ultra-long-chain mono-unsaturated 3-oxo-fatty acyl-[acyl-carrier protein] + NADPH + H+ (R13267, EC 1.1.1.-). Catalysed by meromycolic acid 3-oxoacyl-[acyl-carrier protein] reductase: fabG1.
(14) Ultra-long-chain mono-unsaturated (3R)-3-hydroxyacyl-[acyl-carrier protein] <=> Ultra-long-chain mono-unsaturated trans-2-enoyl-[acyl-carrier protein]. Ultra-long-chain mono-unsaturated (3R)-3-hydroxyacyl-[acyl-carrier protein] <=> Ultra-long-chain mono-unsaturated trans-2-enoyl-[acyl-carrier protein] + H2O (R13268, EC 4.2.1.-). Catalysed by meromycolic acid (3R)-3-hydroxyacyl-[acyl-carrier protein] dehydratase HadA: hadA; meromycolic acid (3R)-3-hydroxyacyl-[acyl-carrier protein] dehydratase HadB: hadB.
(15) Ultra-long-chain mono-unsaturated trans-2-enoyl-[acyl-carrier protein] <=> Ultra-long-chain mono-unsaturated acyl-[acyl-carrier protein]. Ultra-long-chain mono-unsaturated acyl-[acyl-carrier protein] + NAD+ <=> Ultra-long-chain mono-unsaturated trans-2-enoyl-[acyl-carrier protein] + NADH + H+ (R13269, EC 1.3.1.118). Catalysed by meromycolic acid enoyl-[acyl-carrier protein] reductase: inhA.

De novo purine biosynthesis, PRPP + glutamine => IMP (module M00048, complete in this genome)
(1) 5-Phospho-alpha-D-ribose 1-diphosphate + L-Glutamine <=> 5-Phosphoribosylamine. 5-Phosphoribosylamine + Diphosphate + L-Glutamate <=> L-Glutamine + 5-Phospho-alpha-D-ribose 1-diphosphate + H2O (R01072, EC 2.4.2.14). Catalysed by amidophosphoribosyltransferase: purF (P0M12_06250).
(2) 5-Phosphoribosylamine <=> 5'-Phosphoribosylglycinamide. Reaction R04144.
(3) 5'-Phosphoribosylglycinamide <=> 5'-Phosphoribosyl-N-formylglycinamide. 10-Formyltetrahydrofolate + 5'-Phosphoribosylglycinamide <=> Tetrahydrofolate + 5'-Phosphoribosyl-N-formylglycinamide (R04325, EC 2.1.2.2). Catalysed by phosphoribosylglycinamide formyltransferase 1: purN (P0M12_04200).
(4) 5'-Phosphoribosyl-N-formylglycinamide <=> 2-(Formamido)-N1-(5'-phosphoribosyl)acetamidine. ATP + 5'-Phosphoribosyl-N-formylglycinamide + L-Glutamine + H2O <=> ADP + Orthophosphate + 2-(Formamido)-N1-(5'-phosphoribosyl)acetamidine + L-Glutamate (R04463, EC 6.3.5.3). Catalysed by phosphoribosylformylglycinamidine synthase subunit PurS: purS (P0M12_17420); phosphoribosylformylglycinamidine synthase subunit PurQ / glutaminase: purQ (P0M12_17425); phosphoribosylformylglycinamidine synthase subunit PurL: purL (P0M12_06270).
(5) 2-(Formamido)-N1-(5'-phosphoribosyl)acetamidine <=> Aminoimidazole ribotide. ATP + 2-(Formamido)-N1-(5'-phosphoribosyl)acetamidine <=> ADP + Orthophosphate + Aminoimidazole ribotide (R04208, EC 6.3.3.1). Catalysed by phosphoribosylformylglycinamidine cyclo-ligase: purM (P0M12_06230).
(6) Aminoimidazole ribotide <=> 5-Carboxyamino-1-(5-phospho-D-ribosyl)imidazole. Reaction R07404.
(7) 5-Carboxyamino-1-(5-phospho-D-ribosyl)imidazole <=> 1-(5-Phospho-D-ribosyl)-5-amino-4-imidazolecarboxylate. Reaction R07405.
(8) 1-(5-Phospho-D-ribosyl)-5-amino-4-imidazolecarboxylate <=> 1-(5'-Phosphoribosyl)-5-amino-4-(N-succinocarboxamide)-imidazole. Reaction R04591.
(9) 1-(5'-Phosphoribosyl)-5-amino-4-(N-succinocarboxamide)-imidazole <=> 1-(5'-Phosphoribosyl)-5-amino-4-imidazolecarboxamide. 1-(5'-Phosphoribosyl)-5-amino-4-(N-succinocarboxamide)-imidazole <=> Fumarate + 1-(5'-Phosphoribosyl)-5-amino-4-imidazolecarboxamide (R04559, EC 4.3.2.2). Catalysed by adenylosuccinate lyase: purB (P0M12_17305).
(10) 1-(5'-Phosphoribosyl)-5-amino-4-imidazolecarboxamide <=> 1-(5'-Phosphoribosyl)-5-formamido-4-imidazolecarboxamide. 10-Formyltetrahydrofolate + 1-(5'-Phosphoribosyl)-5-amino-4-imidazolecarboxamide <=> Tetrahydrofolate + 1-(5'-Phosphoribosyl)-5-formamido-4-imidazolecarboxamide (R04560, EC 2.1.2.3). Catalysed by phosphoribosylaminoimidazolecarboxamide formyltransferase / IMP cyclohydrolase: purH (P0M12_04195).
(11) 1-(5'-Phosphoribosyl)-5-formamido-4-imidazolecarboxamide <=> IMP. IMP + H2O <=> 1-(5'-Phosphoribosyl)-5-formamido-4-imidazolecarboxamide (R01127, EC 3.5.4.10). Catalysed by phosphoribosylaminoimidazolecarboxamide formyltransferase / IMP cyclohydrolase: purH.

Glycolysis (Embden-Meyerhof pathway), glucose => pyruvate (module M00001, complete in this genome)
(1) alpha-D-Glucose <=> alpha-D-Glucose 6-phosphate. Polyphosphate + alpha-D-Glucose <=> Polyphosphate + alpha-D-Glucose 6-phosphate (R02189, EC 2.7.1.63). Catalysed by polyphosphate glucokinase: P0M12_25950.
(2) alpha-D-Glucose 6-phosphate <=> D-Fructose 6-phosphate (R13199, EC 5.3.1.9). Catalysed by glucose-6-phosphate isomerase: pgi (P0M12_04255).
(3) D-Fructose 6-phosphate <=> D-Fructose 1,6-bisphosphate. Reaction R00756 or R05805.
(4) D-Fructose 1,6-bisphosphate <=> Glycerone phosphate + D-Glyceraldehyde 3-phosphate (R01068, EC 4.1.2.13). Catalysed by fructose-bisphosphate aldolase, class II: fbaA (P0M12_19405).
(5) Glycerone phosphate <=> D-Glyceraldehyde 3-phosphate. D-Glyceraldehyde 3-phosphate <=> Glycerone phosphate (R01015, EC 5.3.1.1). Catalysed by triosephosphate isomerase (TIM): tpiA (P0M12_26855).
(6) D-Glyceraldehyde 3-phosphate <=> 3-Phospho-D-glyceroyl phosphate. D-Glyceraldehyde 3-phosphate + Orthophosphate + NAD+ <=> 3-Phospho-D-glyceroyl phosphate + NADH + H+ (R01061, EC 1.2.1.12). Catalysed by glyceraldehyde 3-phosphate dehydrogenase (phosphorylating): gap (P0M12_26845).
(7) 3-Phospho-D-glyceroyl phosphate <=> 3-Phospho-D-glycerate. Reaction R01512.
(8) 3-Phospho-D-glycerate <=> 2-Phospho-D-glycerate. Reaction R01518.
(9) 2-Phospho-D-glycerate <=> Phosphoenolpyruvate. 2-Phospho-D-glycerate <=> Phosphoenolpyruvate + H2O (R00658, EC 4.2.1.11). Catalysed by enolase 1/2/3: eno (P0M12_03485).
(10) Phosphoenolpyruvate <=> Pyruvate. ATP + Pyruvate <=> ADP + Phosphoenolpyruvate (R00200, EC 2.7.1.40). Catalysed by pyruvate kinase: pyk (P0M12_28395).

Histidine biosynthesis, PRPP => histidine (module M00026, complete in this genome)
(1) 5-Phospho-alpha-D-ribose 1-diphosphate <=> 1-(5-Phospho-D-ribosyl)-ATP. 1-(5-Phospho-D-ribosyl)-ATP + Diphosphate <=> ATP + 5-Phospho-alpha-D-ribose 1-diphosphate (R01071, EC 2.4.2.17). Catalysed by ATP phosphoribosyltransferase: hisG (P0M12_27620).
(2) 1-(5-Phospho-D-ribosyl)-ATP <=> Phosphoribosyl-AMP. Reaction R04035.
(3) Phosphoribosyl-AMP <=> 5-(5-Phospho-D-ribosylaminoformimino)-1-(5-phosphoribosyl)-imidazole-4-carboxamide. Phosphoribosyl-AMP + H2O <=> 5-(5-Phospho-D-ribosylaminoformimino)-1-(5-phosphoribosyl)-imidazole-4-carboxamide (R04037, EC 3.5.4.19). Catalysed by phosphoribosyl-AMP cyclohydrolase: hisI (P0M12_28675).
(4) 5-(5-Phospho-D-ribosylaminoformimino)-1-(5-phosphoribosyl)-imidazole-4-carboxamide <=> N-(5'-Phospho-D-1'-ribulosylformimino)-5-amino-1-(5''-phospho-D-ribosyl)-4-imidazolecarboxamide. Reaction R04640.
(5) N-(5'-Phospho-D-1'-ribulosylformimino)-5-amino-1-(5''-phospho-D-ribosyl)-4-imidazolecarboxamide <=> D-erythro-1-(Imidazol-4-yl)glycerol 3-phosphate. N-(5'-Phospho-D-1'-ribulosylformimino)-5-amino-1-(5''-phospho-D-ribosyl)-4-imidazolecarboxamide + L-Glutamine <=> D-erythro-1-(Imidazol-4-yl)glycerol 3-phosphate + 1-(5'-Phosphoribosyl)-5-amino-4-imidazolecarboxamide + L-Glutamate (R04558, EC 4.3.2.10). Catalysed by imidazole glycerol-phosphate synthase subunit HisF: hisF (P0M12_28695); imidazole glycerol-phosphate synthase subunit HisH: hisH (P0M12_28715).
(6) D-erythro-1-(Imidazol-4-yl)glycerol 3-phosphate <=> 3-(Imidazol-4-yl)-2-oxopropyl phosphate. Reaction R03457.
(7) 3-(Imidazol-4-yl)-2-oxopropyl phosphate <=> L-Histidinol phosphate. Reaction R03243.
(8) L-Histidinol phosphate <=> L-Histidinol. L-Histidinol phosphate + H2O <=> L-Histidinol + Orthophosphate (R03013, EC 3.1.3.15). Catalysed by histidinol-phosphatase (PHP family): P0M12_10795; histidinol-phosphatase: hisN (P0M12_23505).
(9) L-Histidinol <=> L-Histidinal. L-Histidinol + NAD+ <=> L-Histidinal + NADH + H+ (R03012, EC 1.1.1.23). Catalysed by histidinol dehydrogenase: hisD (P0M12_28740).
(10) L-Histidinal <=> L-Histidine. L-Histidinal + H2O + NAD+ <=> L-Histidine + NADH + H+ (R01163, EC 1.1.1.23). Catalysed by histidinol dehydrogenase: hisD.

Cobalamin biosynthesis, cobyrinate a,c-diamide => cobalamin (module M00122, complete in this genome)
(1) Cob(II)yrinate a,c diamide <=> Adenosyl cobyrinate a,c diamide. 2 ATP + 2 Cob(II)yrinate a,c diamide + [Reduced NADPH---hemoprotein reductase] <=> 2 Triphosphate + 2 Adenosyl cobyrinate a,c diamide + [Oxidized NADPH---hemoprotein reductase] (R12184, EC 2.5.1.17). Catalysed by cob(I)alamin adenosyltransferase: cobO (P0M12_24935).
(2) Adenosyl cobyrinate a,c diamide <=> Adenosyl cobyrinate hexaamide. Reaction R05225.
(3) Adenosyl cobyrinate hexaamide <=> Adenosyl cobinamide. Reaction R07302.
(4) Adenosyl cobinamide <=> Adenosyl cobinamide phosphate. Adenosyl cobinamide + ATP <=> Adenosyl cobinamide phosphate + ADP (R05221, EC 2.7.1.156). Catalysed by adenosylcobinamide kinase / adenosylcobinamide-phosphate guanylyltransferase: cobU (P0M12_08750), cobU (P0M12_29525). Alternatively: Adenosyl cobinamide + GTP <=> Adenosyl cobinamide phosphate + GDP (R06558, EC 2.7.1.156). Catalysed by adenosylcobinamide kinase / adenosylcobinamide-phosphate guanylyltransferase: cobU.
(5) Adenosyl cobinamide phosphate <=> Adenosine-GDP-cobinamide. Adenosyl cobinamide phosphate + GTP <=> Adenosine-GDP-cobinamide + Diphosphate (R05222, EC 2.7.7.62). Catalysed by adenosylcobinamide kinase / adenosylcobinamide-phosphate guanylyltransferase: cobU.
(6) New starting compound: Dimethylbenzimidazole <=> N1-(5-Phospho-alpha-D-ribosyl)-5,6-dimethylbenzimidazole. Nicotinate D-ribonucleotide + Dimethylbenzimidazole <=> Nicotinate + N1-(5-Phospho-alpha-D-ribosyl)-5,6-dimethylbenzimidazole + H+ (R04148, EC 2.4.2.21). Catalysed by nicotinate-nucleotide--dimethylbenzimidazole phosphoribosyltransferase: cobT (P0M12_29530).
(7) N1-(5-Phospho-alpha-D-ribosyl)-5,6-dimethylbenzimidazole <=> alpha-Ribazole. N1-(5-Phospho-alpha-D-ribosyl)-5,6-dimethylbenzimidazole + H2O <=> alpha-Ribazole + Orthophosphate (R04594, EC 3.1.3.73). Catalysed by ribonuclease H / adenosylcobalamin/alpha-ribazole phosphatase: P0M12_29780.
(8) Adenosine-GDP-cobinamide + alpha-Ribazole <=> Cobamide coenzyme. Reaction R05223.

Pentose phosphate pathway, oxidative phase, glucose-6P => ribulose-5P (module M00006, complete in this genome)
(1) beta-D-Glucose 6-phosphate <=> D-Glucono-1,5-lactone 6-phosphate. beta-D-Glucose 6-phosphate + NADP+ <=> D-Glucono-1,5-lactone 6-phosphate + NADPH + H+ (R02736, EC 1.1.1.363, 1.1.1.49). Catalysed by glucose-6-phosphate 1-dehydrogenase: zwf (P0M12_26925). Alternatively: beta-D-Glucose 6-phosphate + NAD+ <=> D-Glucono-1,5-lactone 6-phosphate + NADH + H+ (R10907, EC 1.1.1.363). Catalysed by glucose-6-phosphate 1-dehydrogenase: zwf.
(2) D-Glucono-1,5-lactone 6-phosphate <=> 6-Phospho-D-gluconate. D-Glucono-1,5-lactone 6-phosphate + H2O <=> 6-Phospho-D-gluconate (R02035, EC 3.1.1.31). Catalysed by 6-phosphogluconolactonase: pgl (P0M12_26915).
(3) 6-Phospho-D-gluconate <=> D-Ribulose 5-phosphate. 6-Phospho-D-gluconate + NADP+ <=> D-Ribulose 5-phosphate + CO2 + NADPH + H+ (R01528, EC 1.1.1.44). Catalysed by 6-phosphogluconate dehydrogenase: gnd (P0M12_12215), gndA (P0M12_27215). Alternatively: 6-Phospho-D-gluconate + NAD+ <=> D-Ribulose 5-phosphate + CO2 + NADH + H+ (R10221, EC 1.1.1.343). Catalysed by 6-phosphogluconate dehydrogenase: gnd, gndA.

Isoleucine biosynthesis, threonine => 2-oxobutanoate => isoleucine (module M00570, complete in this genome)
(1) L-Threonine <=> 2-Oxobutanoate. Reaction R00996.
(2) 2-Oxobutanoate <=> (S)-2-Aceto-2-hydroxybutanoate. Pyruvate + 2-Oxobutanoate <=> (S)-2-Aceto-2-hydroxybutanoate + CO2 (R08648, EC 2.2.1.6). Catalysed by acetolactate synthase I/III small subunit: ilvN (P0M12_24000).
(3) (S)-2-Aceto-2-hydroxybutanoate <=> (R)-3-Hydroxy-3-methyl-2-oxopentanoate (R05069, EC 1.1.1.86). Catalysed by ketol-acid reductoisomerase: ilvC (P0M12_24005).
(4) (R)-3-Hydroxy-3-methyl-2-oxopentanoate => (R)-2,3-Dihydroxy-3-methylpentanoate. (R)-2,3-Dihydroxy-3-methylpentanoate + NADP+ <=> (R)-3-Hydroxy-3-methyl-2-oxopentanoate + NADPH + H+ (R05068, EC 1.1.1.86). Catalysed by ketol-acid reductoisomerase: ilvC.
(5) (R)-2,3-Dihydroxy-3-methylpentanoate <=> (S)-3-Methyl-2-oxopentanoic acid. (R)-2,3-Dihydroxy-3-methylpentanoate <=> (S)-3-Methyl-2-oxopentanoic acid + H2O (R05070, EC 4.2.1.9). Catalysed by dihydroxy-acid dehydratase: ilvD (P0M12_07130), ilvD (P0M12_23985).
(6) (S)-3-Methyl-2-oxopentanoic acid <=> L-Isoleucine. L-Isoleucine + 2-Oxoglutarate <=> (S)-3-Methyl-2-oxopentanoic acid + L-Glutamate (R02199, EC 2.6.1.42). Catalysed by branched-chain amino acid aminotransferase: P0M12_29550.

Pyrimidine deoxyribonucleotide biosynthesis, UDP => dTTP (module M00938, complete in this genome)
(1) UDP <=> dUDP. dUDP + Thioredoxin disulfide + H2O <=> Thioredoxin + UDP (R02018, EC 1.17.4.1). Catalysed by ribonucleoside-diphosphate reductase alpha chain: nrdE (P0M12_23760).
(2) dUDP <=> dUTP. ATP + dUDP <=> ADP + dUTP (R02331, EC 2.7.4.6). Catalysed by nucleoside-diphosphate kinase: ndk (P0M12_00925).
(3) dUTP <=> dUMP. dUTP + H2O <=> dUMP + Diphosphate (R02100, EC 3.6.1.23). Catalysed by dUTP diphosphatase: dut (P0M12_25975).
(4) dUMP <=> dTMP. 5,10-Methylenetetrahydrofolate + dUMP + NADPH + H+ <=> Tetrahydrofolate + dTMP + NADP+ (R06613, EC 2.1.1.148). Catalysed by thymidylate synthase (FAD): thyX (P0M12_25540).
(5) dTMP <=> dTDP. Reaction R02094.
(6) dTDP <=> dTTP. ATP + dTDP <=> ADP + dTTP (R02093, EC 2.7.4.6). Catalysed by nucleoside-diphosphate kinase: ndk.

Shikimate pathway, phosphoenolpyruvate + erythrose-4P => chorismate (module M00022, complete in this genome)
(1) Phosphoenolpyruvate + D-Erythrose 4-phosphate <=> 2-Dehydro-3-deoxy-D-arabino-heptonate 7-phosphate. Reaction R01826.
(2) 2-Dehydro-3-deoxy-D-arabino-heptonate 7-phosphate <=> 3-Dehydroquinate. 2-Dehydro-3-deoxy-D-arabino-heptonate 7-phosphate <=> 3-Dehydroquinate + Orthophosphate (R03083, EC 4.2.3.4). Catalysed by 3-dehydroquinate synthase: aroB (P0M12_26665).
(3) 3-Dehydroquinate <=> 3-Dehydroshikimate. 3-Dehydroquinate <=> 3-Dehydroshikimate + H2O (R03084, EC 4.2.1.10). Catalysed by 3-dehydroquinate dehydratase II: aroQ (P0M12_00985), aroQ (P0M12_26670).
(4) 3-Dehydroshikimate <=> Shikimate. Reaction R02413.
(5) Shikimate <=> Shikimate 3-phosphate. Reaction R02412.
(6) Shikimate 3-phosphate <=> 5-O-(1-Carboxyvinyl)-3-phosphoshikimate. Phosphoenolpyruvate + Shikimate 3-phosphate <=> Orthophosphate + 5-O-(1-Carboxyvinyl)-3-phosphoshikimate (R03460, EC 2.5.1.19). Catalysed by 3-phosphoshikimate 1-carboxyvinyltransferase: aroA (P0M12_23175).
(7) 5-O-(1-Carboxyvinyl)-3-phosphoshikimate <=> Chorismate. 5-O-(1-Carboxyvinyl)-3-phosphoshikimate <=> Chorismate + Orthophosphate (R01714, EC 4.2.3.5). Catalysed by chorismate synthase: aroC (P0M12_26655).

Benzoate degradation, benzoate => catechol / methylbenzoate => methylcatechol (module M00551, complete in this genome)
(1) Benzoate <=> (1R,6S)-1,6-Dihydroxycyclohexa-2,4-diene-1-carboxylate. Benzoate + NADH + H+ + Oxygen <=> (1R,6S)-1,6-Dihydroxycyclohexa-2,4-diene-1-carboxylate + NAD+ (R05621, EC 1.14.12.10). Catalysed by benzoate/toluate 1,2-dioxygenase subunit alpha: benA (P0M12_09140); benzoate/toluate 1,2-dioxygenase subunit beta: benB (P0M12_09145); benzoate/toluate 1,2-dioxygenase reductase component: benC (P0M12_09150).
(2) (1R,6S)-1,6-Dihydroxycyclohexa-2,4-diene-1-carboxylate <=> Catechol. Reaction R00813.
(3) New starting compound: Toluate <=> cis-1,2-Dihydroxy-4-methylcyclohexa-3,5-diene-1-carboxylate. Toluate + Oxygen + NADH + H+ <=> cis-1,2-Dihydroxy-4-methylcyclohexa-3,5-diene-1-carboxylate + NAD+ (R05290, EC 1.14.12.-). Catalysed by benzoate/toluate 1,2-dioxygenase subunit alpha: benA; benzoate/toluate 1,2-dioxygenase subunit beta: benB; benzoate/toluate 1,2-dioxygenase reductase component: benC.
(4) cis-1,2-Dihydroxy-4-methylcyclohexa-3,5-diene-1-carboxylate <=> 4-Methylcatechol. Reaction R05292.
(5) New starting compound: o-Toluate <=> 1,2-Dihydroxy-6-methylcyclohexa-3,5-dienecarboxylate. o-Toluate + Oxygen + NADH + H+ <=> 1,2-Dihydroxy-6-methylcyclohexa-3,5-dienecarboxylate + NAD+ (R05428, EC 1.14.12.-). Catalysed by benzoate/toluate 1,2-dioxygenase subunit alpha: benA; benzoate/toluate 1,2-dioxygenase subunit beta: benB; benzoate/toluate 1,2-dioxygenase reductase component: benC.
(6) 1,2-Dihydroxy-6-methylcyclohexa-3,5-dienecarboxylate <=> 2,3-Dihydroxytoluene. Reaction R05314.
(7) New starting compound: m-Methylbenzoate <=> 1,6-Dihydroxy-5-methylcyclohexa-2,4-dienecarboxylate. m-Methylbenzoate + NADH + Oxygen + H+ <=> 1,6-Dihydroxy-5-methylcyclohexa-2,4-dienecarboxylate + NAD+ (R05665, EC 1.14.12.-). Catalysed by benzoate/toluate 1,2-dioxygenase subunit alpha: benA; benzoate/toluate 1,2-dioxygenase subunit beta: benB; benzoate/toluate 1,2-dioxygenase reductase component: benC.
(8) 1,6-Dihydroxy-5-methylcyclohexa-2,4-dienecarboxylate <=> 2,3-Dihydroxytoluene. Reaction R05309.

Lipoic acid biosynthesis, plants and bacteria, octanoyl-ACP => dihydrolipoyl-E2/H (module M00881, complete in this genome)
(1) Octanoyl-[acp] <=> [Lipoyl-carrier protein E2]-N6-octanoyl-L-lysine. Octanoyl-[acp] + Lipoyl-carrier protein E2 <=> [Lipoyl-carrier protein E2]-N6-octanoyl-L-lysine + Acyl-carrier protein (R12427, EC 2.3.1.181). Catalysed by lipoyl(octanoyl) transferase: lipB (P0M12_29580).
(2) [Lipoyl-carrier protein E2]-N6-octanoyl-L-lysine <=> Enzyme N6-(dihydrolipoyl)lysine. [Lipoyl-carrier protein E2]-N6-octanoyl-L-lysine + [Fe-S] cluster scaffold protein carrying a [4Fe-4S]2+ cluster + 2 S-Adenosyl-L-methionine + 2 Reduced [2Fe-2S] ferredoxin + 8 H+ <=> Enzyme N6-(dihydrolipoyl)lysine + [Fe-S] cluster scaffold protein + 2 Hydrogen sulfide + 4 Fe2+ + 2 L-Methionine + 2 5'-Deoxyadenosine + 2 Oxidized [2Fe-2S] ferredoxin (R12423, EC 2.8.1.8). Catalysed by lipoyl synthase: lipA (P0M12_29585).
(3) From the substrate of step 1: Octanoyl-[acp] <=> [Glycine cleavage system H]-N6-octanoyl-L-lysine. Octanoyl-[acp] + Glycine cleavage system H <=> [Glycine cleavage system H]-N6-octanoyl-L-lysine + Acyl-carrier protein (R12428, EC 2.3.1.181). Catalysed by lipoyl(octanoyl) transferase: lipB.
(4) [Glycine cleavage system H]-N6-octanoyl-L-lysine <=> Dihydrolipoylprotein. [Glycine cleavage system H]-N6-octanoyl-L-lysine + [Fe-S] cluster scaffold protein carrying a [4Fe-4S]2+ cluster + 2 S-Adenosyl-L-methionine + 2 Reduced [2Fe-2S] ferredoxin + 8 H+ <=> Dihydrolipoylprotein + [Fe-S] cluster scaffold protein + 2 Hydrogen sulfide + 4 Fe2+ + 2 L-Methionine + 2 5'-Deoxyadenosine + 2 Oxidized [2Fe-2S] ferredoxin (R12424, EC 2.8.1.8). Catalysed by lipoyl synthase: lipA.

UDP-MurNAc biosynthesis, Fru-6P => UDP-MurNAc (module M00995, complete in this genome)
(1) D-Fructose 6-phosphate <=> D-Glucosamine 6-phosphate. L-Glutamine + D-Fructose 6-phosphate <=> L-Glutamate + D-Glucosamine 6-phosphate (R00768, EC 2.6.1.16). Catalysed by glutamine---fructose-6-phosphate transaminase (isomerizing): glmS (P0M12_21865).
(2) D-Glucosamine 6-phosphate <=> alpha-D-Glucosamine 1-phosphate. Reaction R02060.
